AGORA2 Escherichia coli EC1737: Terpenoid backbone biosynthesis
Organism: Escherichia coli EC1737
20 reactions and 17 genes.

reaction | equation | compartment | EC | gene rule | PMID
DXPS: 1-deoxy-D-xylulose 5-phosphate synthase | Glyceraldehyde 3-phosphate + H+ + Pyruvate → CO2 + 1-deoxy-D-xylulose 5-phosphate | cytosol | 4.1.3.37 | 1005539.3.461.peg | -
DXPRIr: 1-deoxy-D-xylulose reductoisomerase, reversible | 1-deoxy-D-xylulose 5-phosphate + H+ + NADPH ⇌ 2-C-methyl-D-erythritol 4-phosphate + NADP+ | cytosol | 1.1.1.267 | BD82_RS00940 or WP_000811924.1 | -
MEPCT: 2-C-methyl-D-erythritol 4-phosphate cytidylyltransferase | 2-C-methyl-D-erythritol 4-phosphate + CTP + H+ → 4-(cytidine 5-diphospho)-2-C-methyl-D-erythritol + Diphosphate | cytosol | 2.7.7.60 | BD82_RS18160 or WP_000246158.1 | -
CDPMEK: 4-(cytidine 5-diphospho)-2-C-methyl-D-erythritol kinase | 4-(cytidine 5-diphospho)-2-C-methyl-D-erythritol + ATP → 2-phospho-4-(cytidine 5-diphospho)-2-C-methyl-D-erythritol + ADP + H+ | cytosol | 2.7.1.148 | BD82_RS08515 | -
MECDPS: 2-C-methyl-D-erythritol 2,4-cyclodiphosphate synthase | 2-phospho-4-(cytidine 5-diphospho)-2-C-methyl-D-erythritol → 2-C-methyl-D-erythritol 2,4-cyclodiphosphate + CMP | cytosol | 4.6.1.12 | BD82_RS18155 or WP_001219242.1 | -
MECDPDH2: 2C-methyl-D-erythritol 2,4 cyclodiphosphate dehydratase | 2-C-methyl-D-erythritol 2,4-cyclodiphosphate + NADH → 1-hydroxy-2-methyl-2-(E)-butenyl 4-diphosphate + H2O + NAD+ | cytosol | 1.17.7.1 | BD82_RS17025 | -
DMPPS: 1-hydroxy-2-methyl-2-(E)-butenyl 4-diphosphate reductase (dmpp) | 1-hydroxy-2-methyl-2-(E)-butenyl 4-diphosphate + H+ + NADH → Dimethylallyl diphosphate + H2O + NAD+ | cytosol | 1.17.1.2 | BD82_RS00200 or WP_001166395.1 | -
DMADPMAT: Dimethylallyl-diphosphate:aspulvinone-E dimethylallyltransferase | Aspulvinone E + 2 Dimethylallyl diphosphate ⇌ Aspulvinone H + 2 Diphosphate | cytosol | - | BD82_RS25545 | -
DMPPS2r: 4-hydroxy-3-methylbut-2-enyl diphosphate reductase (NADP), reversible | 1-hydroxy-2-methyl-2-(E)-butenyl 4-diphosphate + H+ + NADPH ⇌ Dimethylallyl diphosphate + H2O + NADP+ | cytosol | 1.17.1.2 | WP_001166395.1 or BD82_RS00200 | -
LCNGDMAT: dimethylallyl-diphosphate:leachianone-G 2-dimethylallyltransferase | Dimethylallyl diphosphate + Leachianone G ⇌ Diphosphate + Sophoraflavanone G | cytosol | - | BD82_RS26315 | -
NGNDMAT: dimethylallyl-diphosphate:naringenin 8-dimethylallyltransferase | Dimethylallyl diphosphate + Naringenin ⇌ Flavaprenin + Diphosphate | cytosol | - | BD82_RS24935 | -
IPDPS: 1-hydroxy-2-methyl-2-(E)-butenyl 4-diphosphate reductase (ipdp) | 1-hydroxy-2-methyl-2-(E)-butenyl 4-diphosphate + H+ + NADH → H2O + Isopentenyl diphosphate + NAD+ | cytosol | 1.17.1.2 | WP_001166395.1 or BD82_RS00200 | -
GGTT: geranylgeranyltranstransferase | 2-trans,6-trans,10-trans-geranylgeranyl diphosphate(3-) + Isopentenyl diphosphate → all-trans-Pentaprenyl diphosphate + Diphosphate | cytosol | 2.5.1.81 | WP_001047341.1 or BD82_RS20590 | -
PPTT: trans-pentaprenyltranstransferase | Isopentenyl diphosphate + all-trans-Pentaprenyl diphosphate → all-trans-Hexaprenyl diphosphate + Diphosphate | cytosol | 2.5.1.90 | WP_001047341.1 or BD82_RS20590 | -
HEXTT: trans-hexaprenyltranstransferase | all-trans-Hexaprenyl diphosphate + Isopentenyl diphosphate → all-trans-Heptaprenyl diphosphate + Diphosphate | cytosol | 2.5.1.30 | BD82_RS20590 or WP_001047341.1 | -
HETT: all-trans-Heptaprenyltransferase | all-trans-Heptaprenyl diphosphate + Isopentenyl diphosphate → all-trans-Octaprenyl diphosphate + Diphosphate | cytosol | 2.5.1.90 | BD82_RS20590 or WP_001047341.1 | -
PREN: prenyl transferase | Farnesyl diphosphate + 4 Isopentenyl diphosphate → all-trans-Heptaprenyl diphosphate + 4 Diphosphate | cytosol | 2.5.1.30 | - | -
IPDPS2: isopentenyl-diphosphateNAD(P)+ oxidoreductase | 1-hydroxy-2-methyl-2-(E)-butenyl 4-diphosphate + H+ + NADPH → H2O + Isopentenyl diphosphate + NADP+ | cytosol | 1.17.1.2 | WP_001166395.1 or BD82_RS00200 | -
PCYSOR: S-prenyl-L-cysteine:oxygen oxidoreductase | H2O + O2 + Prenyl-L-cysteine → L-cysteine + Hydrogen peroxide + Prenal | cytosol | - | WP_001301936.1 | -
SDPNPT: solanesyl-diphosphate:4-hydroxybenzoate nonaprenyltransferase | 4-hydroxybenzoate + all-trans-Nonaprenyl diphosphate; solanesyl diphosphate ⇌ Nonaprenyl-4-hydroxybenzoate + Diphosphate | cytosol | - | BD82_RS25545 | -

Genes: BD82_RS08515, BD82_RS25545, BD82_RS00200, WP_001166395.1, BD82_RS00940, WP_000811924.1, 1005539.3.461.peg, WP_001047341.1, BD82_RS20590, BD82_RS26315, BD82_RS17025, BD82_RS18155, WP_001219242.1, BD82_RS18160, WP_000246158.1, BD82_RS24935, WP_001301936.1